EMBL GEMs Anaerotignum propionicum DSM 1682 X2: Glycerophospholipid metabolism
Organism: Anaerotignum propionicum DSM 1682 X2
101 reactions and 11 genes.
The model file names no subsystems; reactions are grouped by the subsystem or pathway that their identifiers have in BiGG, VMH, KEGG or MetaCyc, so a group may be only a fragment of its pathway.

1. 2-acyl-glycerophospho-ethanolamine acyltransferase (n-C14:1) (2AGPEAT141)
   2-Acyl-sn-glycero-3-phosphoethanolamine (n-C14:1) + ATP + Tetradecenoate (n-C14:1) => AMP + Phosphatidylethanolamine (ditetradec-7-enoyl, n-C14:1) + Diphosphate  (cytosol)

2. 2-acyl-glycerophospho-glycerol acyltransferase (n-C12:0) (2AGPGAT120)
   2-Acyl-sn-glycero-3-phosphoglycerol (n-C12:0) + ATP + Dodecanoate (n-C12:0) => AMP + Phosphatidylglycerol (didodecanoyl, n-C12:0) + Diphosphate  (cytosol)

3. 2-acyl-glycerophospho-glycerol acyltransferase (n-C14:0) (2AGPGAT140)
   2-Acyl-sn-glycero-3-phosphoglycerol (n-C14:0) + ATP + Tetradecanoate (n-C14:0) => AMP + Phosphatidylglycerol (ditetradecanoyl, n-C14:0) + Diphosphate  (cytosol)

4. 2-acyl-glycerophospho-glycerol acyltransferase (n-C16:0) (2AGPGAT160)
   2-Acyl-sn-glycero-3-phosphoglycerol (n-C16:0) + ATP + Hexadecanoate (n-C16:0) => AMP + Phosphatidylglycerol (dihexadecanoyl, n-C16:0) + Diphosphate  (cytosol)

5. 2-acyl-glycerophospho-glycerol acyltransferase (n-C16:1) (2AGPGAT161)
   2-Acyl-sn-glycero-3-phosphoglycerol (n-C16:1) + ATP + Hexadecenoate (n-C16:1) => AMP + Phosphatidylglycerol (dihexadec-9-enoyl, n-C16:1) + Diphosphate  (cytosol)

6. 2-acyl-glycerophospho-glycerol acyltransferase (n-C18:0) (2AGPGAT180)
   2-Acyl-sn-glycero-3-phosphoglycerol (n-C18:0) + ATP + Octadecanoate (n-C18:0) => AMP + Phosphatidylglycerol (dioctadecanoyl, n-C18:0) + Diphosphate  (cytosol)

7. 2-acyl-glycerophospho-glycerol acyltransferase (n-C18:1) (2AGPGAT181)
   2-Acyl-sn-glycero-3-phosphoglycerol (n-C18:1) + ATP + Octadecenoate (n-C18:1) => AMP + Phosphatidylglycerol (dioctadec-11-enoyl, n-C18:1) + Diphosphate  (cytosol)

8. Acyl-(acyl carrier protein):phosphate acyltransferase (C14:1) (ACPPAT141)
   H+ + Phosphate + Cis-tetradec-7-enoyl-[acyl-carrier protein] (n-C14:1) => Acyl carrier protein + Tetradecanoyl-phosphate (n-C14:1)  (cytosol)

9. Acyl-phosphate:glycerol-3-phosphate acyltransferase (C14:1) (APG3PAT141)
   Glycerol 3-phosphate + Tetradecanoyl-phosphate (n-C14:1) => 1-tetradec-7-enoyl-sn-glycerol 3-phosphate + H+ + Phosphate  (cytosol)
   Genes: WP_066052637.1

10. 1-tetradec-7-enoyl-sn-glycerol 3-phosphate O-acyltransferase (n-C14:1) (AGPAT141), EC 2.3.1.51
   1-tetradec-7-enoyl-sn-glycerol 3-phosphate + Cis-tetradec-7-enoyl-[acyl-carrier protein] (n-C14:1) => Acyl carrier protein + 1,2-ditetradec-7-enoyl-sn-glycerol 3-phosphate  (cytosol)

11. CDP-diacylglycerol synthetase (n-C14:1) (DASYN141), EC 2.7.7.41
   CTP + H+ + 1,2-ditetradec-7-enoyl-sn-glycerol 3-phosphate => CDP-1,2-ditetradec-7-enoylglycerol + Diphosphate  (cytosol)
   Genes: WP_066049886.1

12. Phosphatidylglycerol synthase (n-C14:1) (PGSA141)
   CDP-1,2-ditetradec-7-enoylglycerol + Glycerol 3-phosphate => CMP + H+ + Phosphatidylglycerophosphate (ditetradec-7-enoyl, n-C14:1)  (cytosol)

13. Phosphatidylglycerol phosphate phosphatase (n-C14:1) (PGPP141)
   H2O + Phosphatidylglycerophosphate (ditetradec-7-enoyl, n-C14:1) => Phosphatidylglycerol (ditetradec-7-enoyl, n-C14:1) + Phosphate  (cytosol)

14. Diacylglycerol kinase (n-C14:1) (DAGK141)
   1,2-Diacyl-sn-glycerol (ditetradec-7-enoyl, n-C14:1) + ATP => ADP + H+ + 1,2-ditetradec-7-enoyl-sn-glycerol 3-phosphate  (cytosol)

15. Glycerol-3-phosphate acyltransferase (C12:0) (G3PAT120), EC 2.3.1.15
   Dodecanoyl-ACP (n-C12:0ACP) + Glycerol 3-phosphate => 1-dodecanoyl-sn-glycerol 3-phosphate + Acyl carrier protein  (cytosol)
   Genes: WP_066051984.1

16. 1-tetradecanoyl-sn-glycerol 3-phosphate O-acyltransferase (n-C12:0) (AGPAT120), EC 2.3.1.51
   1-dodecanoyl-sn-glycerol 3-phosphate + Dodecanoyl-ACP (n-C12:0ACP) => Acyl carrier protein + 1,2-didodecanoyl-sn-glycerol 3-phosphate  (cytosol)

17. CDP-diacylglycerol synthetase (n-C12:0) (DASYN120), EC 2.7.7.41
   CTP + H+ + 1,2-didodecanoyl-sn-glycerol 3-phosphate => CDP-1,2-didodecanoylglycerol + Diphosphate  (cytosol)
   Genes: WP_066049886.1 or WP_066052300.1

18. Phosphatidylglycerol synthase (n-C12:0) (PGSA120), EC 2.7.8.5
   CDP-1,2-didodecanoylglycerol + Glycerol 3-phosphate => CMP + H+ + Phosphatidylglycerophosphate (didodecanoyl, n-C12:0)  (cytosol)
   Genes: WP_066053594.1

19. Phosphatidylserine syntase (n-C12:0) (PSSA120), EC 2.7.8.8
   CDP-1,2-didodecanoylglycerol + L-Serine => CMP + H+ + Phosphatidylserine (didodecanoyl, n-C12:0)  (cytosol)
   Genes: WP_066049935.1

20. Phosphatidylserine decarboxylase (n-C12:0) (PSD120), EC 4.1.1.65
   H+ + Phosphatidylserine (didodecanoyl, n-C12:0) => CO2 + Phosphatidylethanolamine (didodecanoyl, n-C12:0)  (cytosol)
   Genes: WP_066049932.1

21. Glycerol-3-phosphate acyltransferase (C14:0) (G3PAT140), EC 2.3.1.15
   Glycerol 3-phosphate + Myristoyl-ACP (n-C14:0ACP) => 1-tetradecanoyl-sn-glycerol 3-phosphate + Acyl carrier protein  (cytosol)
   Genes: WP_066051984.1

22. 1-tetradecanoyl-sn-glycerol 3-phosphate O-acyltransferase (n-C14:0) (AGPAT140), EC 2.3.1.51
   1-tetradecanoyl-sn-glycerol 3-phosphate + Myristoyl-ACP (n-C14:0ACP) => Acyl carrier protein + 1,2-ditetradecanoyl-sn-glycerol 3-phosphate  (cytosol)

23. CDP-diacylglycerol synthetase (n-C14:0) (DASYN140), EC 2.7.7.41
   CTP + H+ + 1,2-ditetradecanoyl-sn-glycerol 3-phosphate => CDP-1,2-ditetradecanoylglycerol + Diphosphate  (cytosol)
   Genes: WP_066049886.1 or WP_066052300.1

24. Phosphatidylglycerol synthase (n-C14:0) (PGSA140)
   CDP-1,2-ditetradecanoylglycerol + Glycerol 3-phosphate => CMP + H+ + Phosphatidylglycerophosphate (ditetradecanoyl, n-C14:0)  (cytosol)
   Genes: WP_066053594.1

25. Phosphatidylserine syntase (n-C14:0) (PSSA140)
   CDP-1,2-ditetradecanoylglycerol + L-Serine => CMP + H+ + Phosphatidylserine (ditetradecanoyl, n-C14:0)  (cytosol)
   Genes: WP_066049935.1

26. Phosphatidylserine decarboxylase (n-C14:0) (PSD140)
   H+ + Phosphatidylserine (ditetradecanoyl, n-C14:0) => CO2 + Phosphatidylethanolamine (ditetradecanoyl, n-C14:0)  (cytosol)
   Genes: WP_066049932.1

27. Glycerol-3-phosphate acyltransferase (C16:0) (G3PAT160), EC 2.3.1.15
   Glycerol 3-phosphate + Palmitoyl-ACP (n-C16:0ACP) => 1-hexadecanoyl-sn-glycerol 3-phosphate + Acyl carrier protein  (cytosol)
   Genes: WP_066051984.1

28. 1-hexadecanoyl-sn-glycerol 3-phosphate O-acyltransferase (n-C16:0) (AGPAT160), EC 2.3.1.51
   1-hexadecanoyl-sn-glycerol 3-phosphate + Palmitoyl-ACP (n-C16:0ACP) => Acyl carrier protein + 1,2-dihexadecanoyl-sn-glycerol 3-phosphate  (cytosol)
   Genes: WP_066052340.1

29. CDP-diacylglycerol synthetase (n-C16:0) (DASYN160), EC 2.7.7.41
   CTP + H+ + 1,2-dihexadecanoyl-sn-glycerol 3-phosphate => CDP-1,2-dihexadecanoylglycerol + Diphosphate  (cytosol)
   Genes: WP_066049886.1 or WP_066052300.1

30. Phosphatidylglycerol synthase (n-C16:0) (PGSA160), EC 2.7.8.5
   CDP-1,2-dihexadecanoylglycerol + Glycerol 3-phosphate => CMP + H+ + Phosphatidylglycerophosphate (dihexadecanoyl, n-C16:0)  (cytosol)
   Genes: WP_066053594.1

31. Phosphatidylserine syntase (n-C16:0) (PSSA160), EC 2.7.8.8
   CDP-1,2-dihexadecanoylglycerol + L-Serine => CMP + H+ + Phosphatidylserine (dihexadecanoyl, n-C16:0)  (cytosol)
   Genes: WP_066049935.1

32. Phosphatidylserine decarboxylase (n-C16:0) (PSD160), EC 4.1.1.65
   H+ + Phosphatidylserine (dihexadecanoyl, n-C16:0) => CO2 + Phosphatidylethanolamine (dihexadecanoyl, n-C16:0)  (cytosol)
   Genes: WP_066049932.1

33. Glycerol-3-phosphate acyltransferase (C16:1) (G3PAT161), EC 2.3.1.15
   Glycerol 3-phosphate + Cis-hexadec-9-enoyl-[acyl-carrier protein] (n-C16:1) => 1-hexadec-9-enoyl-sn-glycerol 3-phosphate + Acyl carrier protein  (cytosol)
   Genes: WP_066051984.1

34. 1-hexadec-7-enoyl-sn-glycerol 3-phosphate O-acyltransferase (n-C16:1) (AGPAT161), EC 2.3.1.51
   1-hexadec-9-enoyl-sn-glycerol 3-phosphate + Cis-hexadec-9-enoyl-[acyl-carrier protein] (n-C16:1) => Acyl carrier protein + 1,2-dihexadec-9-enoyl-sn-glycerol 3-phosphate  (cytosol)
   Genes: WP_066052340.1

35. CDP-diacylglycerol synthetase (n-C16:1) (DASYN161), EC 2.7.7.41
   CTP + H+ + 1,2-dihexadec-9-enoyl-sn-glycerol 3-phosphate => CDP-1,2-dihexadec-9-enoylglycerol + Diphosphate  (cytosol)
   Genes: WP_066049886.1 or WP_066052300.1

36. Phosphatidylglycerol synthase (n-C16:1) (PGSA161), EC 2.7.8.5
   CDP-1,2-dihexadec-9-enoylglycerol + Glycerol 3-phosphate => CMP + H+ + Phosphatidylglycerophosphate (dihexadec-9-enoyl, n-C16:1)  (cytosol)
   Genes: WP_066053594.1

37. Phosphatidylserine syntase (n-C16:1) (PSSA161), EC 2.7.8.8
   CDP-1,2-dihexadec-9-enoylglycerol + L-Serine => CMP + H+ + Phosphatidylserine (dihexadec-9-enoyl, n-C16:1)  (cytosol)
   Genes: WP_066049935.1

38. Phosphatidylserine decarboxylase (n-C16:1) (PSD161), EC 4.1.1.65
   H+ + Phosphatidylserine (dihexadec-9-enoyl, n-C16:1) => CO2 + Phosphatidylethanolamine (dihexadec-9enoyl, n-C16:1)  (cytosol)
   Genes: WP_066049932.1

39. Glycerol-3-phosphate acyltransferase (C18:0) (G3PAT180), EC 2.3.1.15
   Glycerol 3-phosphate + Octadecanoyl-ACP (n-C18:0ACP) => 1-octadecanoyl-sn-glycerol 3-phosphate + Acyl carrier protein  (cytosol)
   Genes: WP_066051984.1

40. 1-octadecanoyl-sn-glycerol 3-phosphate O-acyltransferase (n-C18:0) (AGPAT180), EC 2.3.1.51
   1-octadecanoyl-sn-glycerol 3-phosphate + Octadecanoyl-ACP (n-C18:0ACP) => Acyl carrier protein + 1,2-dioctadecanoyl-sn-glycerol 3-phosphate  (cytosol)
   Genes: WP_066052340.1

41. CDP-diacylglycerol synthetase (n-C18:0) (DASYN180), EC 2.7.7.41
   CTP + H+ + 1,2-dioctadecanoyl-sn-glycerol 3-phosphate => CDP-1,2-dioctadecanoylglycerol + Diphosphate  (cytosol)
   Genes: WP_066049886.1 or WP_066052300.1

42. Phosphatidylglycerol synthase (n-C18:0) (PGSA180), EC 2.7.8.5
   CDP-1,2-dioctadecanoylglycerol + Glycerol 3-phosphate => CMP + H+ + Phosphatidylglycerophosphate (dioctadecanoyl, n-C18:0)  (cytosol)
   Genes: WP_066053594.1

43. Phosphatidylserine syntase (n-C18:0) (PSSA180), EC 2.7.8.8
   CDP-1,2-dioctadecanoylglycerol + L-Serine => CMP + H+ + Phosphatidylserine (dioctadecanoyl, n-C18:0)  (cytosol)
   Genes: WP_066049935.1

44. Phosphatidylserine decarboxylase (n-C18:0) (PSD180), EC 4.1.1.65
   H+ + Phosphatidylserine (dioctadecanoyl, n-C18:0) => CO2 + Phosphatidylethanolamine (dioctadecanoyl, n-C18:0)  (cytosol)
   Genes: WP_066049932.1

45. Glycerol-3-phosphate acyltransferase (C18:1) (G3PAT181), EC 2.3.1.15
   Glycerol 3-phosphate + Cis-octadec-11-enoyl-[acyl-carrier protein] (n-C18:1) => 1-octadec-11-enoyl-sn-glycerol 3-phosphate + Acyl carrier protein  (cytosol)
   Genes: WP_066051984.1

46. 1-octadec-7-enoyl-sn-glycerol 3-phosphate O-acyltransferase (n-C18:1) (AGPAT181), EC 2.3.1.51
   1-octadec-11-enoyl-sn-glycerol 3-phosphate + Cis-octadec-11-enoyl-[acyl-carrier protein] (n-C18:1) => Acyl carrier protein + 1,2-dioctadec-11-enoyl-sn-glycerol 3-phosphate  (cytosol)
   Genes: WP_066052340.1

47. CDP-diacylglycerol synthetase (n-C18:1) (DASYN181), EC 2.7.7.41
   CTP + H+ + 1,2-dioctadec-11-enoyl-sn-glycerol 3-phosphate => CDP-1,2-dioctadec-11-enoylglycerol + Diphosphate  (cytosol)
   Genes: WP_066049886.1 or WP_066052300.1

48. Phosphatidylglycerol synthase (n-C18:1) (PGSA181), EC 2.7.8.5
   CDP-1,2-dioctadec-11-enoylglycerol + Glycerol 3-phosphate => CMP + H+ + Phosphatidylglycerophosphate (dioctadec-11-enoyl, n-C18:1)  (cytosol)
   Genes: WP_066053594.1

49. Phosphatidylserine syntase (n-C18:1) (PSSA181), EC 2.7.8.8
   CDP-1,2-dioctadec-11-enoylglycerol + L-Serine => CMP + H+ + Phosphatidylserine (dioctadec-11-enoyl, n-C18:1)  (cytosol)
   Genes: WP_066049935.1

50. Phosphatidylserine decarboxylase (n-C18:1) (PSD181), EC 4.1.1.65
   H+ + Phosphatidylserine (dioctadec-11-enoyl, n-C18:1) => CO2 + Phosphatidylethanolamine (dioctadec-11-enoyl, n-C18:1)  (cytosol)
   Genes: WP_066049932.1

51. Glycerol-3-phosphate dehydrogenase (NAD) (G3PD1), EC 1.1.1.94
   Glycerol 3-phosphate + NAD+ <=> Dihydroxyacetone phosphate + H+ + NADH  (cytosol)
   Genes: WP_066052635.1 or WP_082754413.1

52. Phosphatidylglycerol phosphate phosphatase (periplasm, n-C14:0) (PGPP120pp), EC 3.1.3.27
   H2O + Phosphatidylglycerophosphate (didodecanoyl, n-C12:0) => Phosphatidylglycerol (didodecanoyl, n-C12:0) + Phosphate  (periplasm)

53. Phospholipase A1 (phosphatidylglycerol, n-C12:0) (periplasm) (PLIPA1G120pp)
   H2O + Phosphatidylglycerol (didodecanoyl, n-C12:0) => 2-Acyl-sn-glycero-3-phosphoglycerol (n-C12:0) + Dodecanoate (n-C12:0) + H+  (periplasm)

54. Phospholipase A2 (phosphatidylglycerol, n-C12:0) (periplasm) (PLIPA2G120pp)
   H2O + Phosphatidylglycerol (didodecanoyl, n-C12:0) => 1-Acyl-sn-glycero-3-phosphoglycerol (n-C12:0) + Dodecanoate (n-C12:0) + H+  (periplasm)

55. Lysophospholipase L1 (2-acylglycerophosphoglycerol, n-C12:0) (periplasm) (LPLIPAL1G120pp)
   1-Acyl-sn-glycero-3-phosphoglycerol (n-C12:0) + H2O => Dodecanoate (n-C12:0) + Glycerophosphoglycerol + H+  (periplasm)
   Genes: WP_066051248.1

56. Phosphatidylglycerol phosphate phosphatase (periplasm, n-C14:0) (PGPP140pp)
   H2O + Phosphatidylglycerophosphate (ditetradecanoyl, n-C14:0) => Phosphatidylglycerol (ditetradecanoyl, n-C14:0) + Phosphate  (periplasm)

57. Phospholipase A1 (phosphatidylglycerol, n-C14:0) (periplasm) (PLIPA1G140pp)
   H2O + Phosphatidylglycerol (ditetradecanoyl, n-C14:0) => 2-Acyl-sn-glycero-3-phosphoglycerol (n-C14:0) + H+ + Tetradecanoate (n-C14:0)  (periplasm)

58. Phospholipase A2 (phosphatidylglycerol, n-C14:0) (periplasm) (PLIPA2G140pp)
   H2O + Phosphatidylglycerol (ditetradecanoyl, n-C14:0) => 1-Acyl-sn-glycero-3-phosphoglycerol (n-C14:0) + H+ + Tetradecanoate (n-C14:0)  (periplasm)

59. Lysophospholipase L1 (2-acylglycerophosphoglycerol, n-C14:0) (periplasm) (LPLIPAL1G140pp)
   1-Acyl-sn-glycero-3-phosphoglycerol (n-C14:0) + H2O => Glycerophosphoglycerol + H+ + Tetradecanoate (n-C14:0)  (periplasm)
   Genes: WP_066051248.1

60. Phosphatidylglycerol phosphate phosphatase (periplasm, n-C14:1) (PGPP141pp)
   H2O + Phosphatidylglycerophosphate (ditetradec-7-enoyl, n-C14:1) => Phosphatidylglycerol (ditetradec-7-enoyl, n-C14:1) + Phosphate  (periplasm)

61. Cardiolipin synthase (periplasmic, n-C14:1) (CLPNS141pp)
   2 Phosphatidylglycerol (ditetradec-7-enoyl, n-C14:1) <=> Cardiolipin (tetratetradec-7-enoyl, n-C14:1) + Glycerol  (periplasm)

62. Cardiolipin hydrolase (periplasm, n-C14:1) (CLPNH141pp)
   Cardiolipin (tetratetradec-7-enoyl, n-C14:1) + H2O => H+ + 1,2-ditetradec-7-enoyl-sn-glycerol 3-phosphate + Phosphatidylglycerol (ditetradec-7-enoyl, n-C14:1)  (periplasm)

63. Phosphatidate phosphatase (periplasmic, n-C14:1) (PAPA141pp)
   H2O + 1,2-ditetradec-7-enoyl-sn-glycerol 3-phosphate => 1,2-Diacyl-sn-glycerol (ditetradec-7-enoyl, n-C14:1) + Phosphate  (periplasm)

64. Phospholipase A2 (phosphatidate, n-C14:1) (periplasm) (PLIPA2A141pp), EC 3.1.1.4
   H2O + 1,2-ditetradec-7-enoyl-sn-glycerol 3-phosphate => 1-tetradec-7-enoyl-sn-glycerol 3-phosphate + H+ + Tetradecenoate (n-C14:1)  (periplasm)

65. Lysophospholipase L1 (2-acylglycerophosphotidate, n-C14:1) (periplasm) (LPLIPAL1A141pp), EC 3.1.1.5
   1-tetradec-7-enoyl-sn-glycerol 3-phosphate + H2O => Glycerol 3-phosphate + H+ + Tetradecenoate (n-C14:1)  (periplasm)
   Genes: WP_066051248.1

66. Phospholipase A2 (phosphatidylglycerol, n-C14:1) (periplasm) (PLIPA2G141pp)
   H2O + Phosphatidylglycerol (ditetradec-7-enoyl, n-C14:1) => 1-Acyl-sn-glycero-3-phosphoglycerol (n-C14:1) + H+ + Tetradecenoate (n-C14:1)  (periplasm)

67. Lysophospholipase L1 (2-acylglycerophosphoglycerol, n-C14:1) (periplasm) (LPLIPAL1G141pp)
   1-Acyl-sn-glycero-3-phosphoglycerol (n-C14:1) + H2O => Glycerophosphoglycerol + H+ + Tetradecenoate (n-C14:1)  (periplasm)
   Genes: WP_066051248.1

68. Phosphatidylglycerol phosphate phosphatase (periplasm, n-C16:0) (PGPP160pp), EC 3.1.3.27
   H2O + Phosphatidylglycerophosphate (dihexadecanoyl, n-C16:0) => Phosphatidylglycerol (dihexadecanoyl, n-C16:0) + Phosphate  (periplasm)

69. Phospholipase A1 (phosphatidylglycerol, n-C16:0) (periplasm) (PLIPA1G160pp)
   H2O + Phosphatidylglycerol (dihexadecanoyl, n-C16:0) => 2-Acyl-sn-glycero-3-phosphoglycerol (n-C16:0) + H+ + Hexadecanoate (n-C16:0)  (periplasm)

70. Phospholipase A2 (phosphatidylglycerol, n-C16:0) (periplasm) (PLIPA2G160pp)
   H2O + Phosphatidylglycerol (dihexadecanoyl, n-C16:0) => 1-Acyl-sn-glycero-3-phosphoglycerol (n-C16:0) + H+ + Hexadecanoate (n-C16:0)  (periplasm)

71. Lysophospholipase L1 (2-acylglycerophosphoglycerol, n-C16:0) (periplasm) (LPLIPAL1G160pp)
   1-Acyl-sn-glycero-3-phosphoglycerol (n-C16:0) + H2O => Glycerophosphoglycerol + H+ + Hexadecanoate (n-C16:0)  (periplasm)
   Genes: WP_066051248.1

72. Phosphatidylglycerol phosphate phosphatase (periplasm, n-C16:1) (PGPP161pp), EC 3.1.3.27
   H2O + Phosphatidylglycerophosphate (dihexadec-9-enoyl, n-C16:1) => Phosphatidylglycerol (dihexadec-9-enoyl, n-C16:1) + Phosphate  (periplasm)

73. Phospholipase A1 (phosphatidylglycerol, n-C16:1) (periplasm) (PLIPA1G161pp)
   H2O + Phosphatidylglycerol (dihexadec-9-enoyl, n-C16:1) => 2-Acyl-sn-glycero-3-phosphoglycerol (n-C16:1) + H+ + Hexadecenoate (n-C16:1)  (periplasm)

74. Phospholipase A2 (phosphatidylglycerol, n-C16:1) (periplasm) (PLIPA2G161pp)
   H2O + Phosphatidylglycerol (dihexadec-9-enoyl, n-C16:1) => 1-Acyl-sn-glycero-3-phosphoglycerol (n-C16:1) + H+ + Hexadecenoate (n-C16:1)  (periplasm)

75. Lysophospholipase L1 (2-acylglycerophosphoglycerol, n-C16:1) (periplasm) (LPLIPAL1G161pp)
   1-Acyl-sn-glycero-3-phosphoglycerol (n-C16:1) + H2O => Glycerophosphoglycerol + H+ + Hexadecenoate (n-C16:1)  (periplasm)
   Genes: WP_066051248.1

76. Phosphatidylglycerol phosphate phosphatase (periplasm, n-C18:0) (PGPP180pp), EC 3.1.3.27
   H2O + Phosphatidylglycerophosphate (dioctadecanoyl, n-C18:0) => Phosphatidylglycerol (dioctadecanoyl, n-C18:0) + Phosphate  (periplasm)

77. Phospholipase A1 (phosphatidylglycerol, n-C18:0) (periplasm) (PLIPA1G180pp)
   H2O + Phosphatidylglycerol (dioctadecanoyl, n-C18:0) => 2-Acyl-sn-glycero-3-phosphoglycerol (n-C18:0) + H+ + Octadecanoate (n-C18:0)  (periplasm)

78. Phospholipase A2 (phosphatidylglycerol, n-C18:0) (periplasm) (PLIPA2G180pp)
   H2O + Phosphatidylglycerol (dioctadecanoyl, n-C18:0) => 1-Acyl-sn-glycero-3-phosphoglycerol (n-C18:0) + H+ + Octadecanoate (n-C18:0)  (periplasm)

79. Lysophospholipase L1 (2-acylglycerophosphoglycerol, n-C18:0) (periplasm) (LPLIPAL1G180pp)
   1-Acyl-sn-glycero-3-phosphoglycerol (n-C18:0) + H2O => Glycerophosphoglycerol + H+ + Octadecanoate (n-C18:0)  (periplasm)
   Genes: WP_066051248.1

80. Phosphatidylglycerol phosphate phosphatase (periplasm, n-C18:1) (PGPP181pp), EC 3.1.3.27
   H2O + Phosphatidylglycerophosphate (dioctadec-11-enoyl, n-C18:1) => Phosphatidylglycerol (dioctadec-11-enoyl, n-C18:1) + Phosphate  (periplasm)

81. Phospholipase A1 (phosphatidylglycerol, n-C18:1) (periplasm) (PLIPA1G181pp)
   H2O + Phosphatidylglycerol (dioctadec-11-enoyl, n-C18:1) => 2-Acyl-sn-glycero-3-phosphoglycerol (n-C18:1) + H+ + Octadecenoate (n-C18:1)  (periplasm)

82. Phospholipase A2 (phosphatidylglycerol, n-C18:1) (periplasm) (PLIPA2G181pp)
   H2O + Phosphatidylglycerol (dioctadec-11-enoyl, n-C18:1) => 1-Acyl-sn-glycero-3-phosphoglycerol (n-C18:1) + H+ + Octadecenoate (n-C18:1)  (periplasm)

83. Lysophospholipase L1 (2-acylglycerophosphoglycerol, n-C18:1) (periplasm) (LPLIPAL1G181pp)
   1-Acyl-sn-glycero-3-phosphoglycerol (n-C18:1) + H2O => Glycerophosphoglycerol + H+ + Octadecenoate (n-C18:1)  (periplasm)
   Genes: WP_066051248.1

84. Phospholipase A1 (phosphatidylethanolamine, n-C14:1) (periplasm) (PLIPA1E141pp)
   H2O + Phosphatidylethanolamine (ditetradec-7-enoyl, n-C14:1) => 2-Acyl-sn-glycero-3-phosphoethanolamine (n-C14:1) + H+ + Tetradecenoate (n-C14:1)  (periplasm)

85. Phospholipase A2 (phosphatidate, n-C12:0) (periplasm) (PLIPA2A120pp), EC 3.1.1.4
   H2O + 1,2-didodecanoyl-sn-glycerol 3-phosphate => 1-dodecanoyl-sn-glycerol 3-phosphate + Dodecanoate (n-C12:0) + H+  (periplasm)

86. Lysophospholipase L1 (2-acylglycerophosphotidate, n-C12:0) (periplasm) (LPLIPAL1A120pp), EC 3.1.1.5
   1-dodecanoyl-sn-glycerol 3-phosphate + H2O => Dodecanoate (n-C12:0) + Glycerol 3-phosphate + H+  (periplasm)
   Genes: WP_066051248.1

87. Phospholipase A2 (phosphatidate, n-C16:1) (periplasm) (PLIPA2A161pp)
   H2O + 1,2-dihexadec-9-enoyl-sn-glycerol 3-phosphate => 1-hexadec-9-enoyl-sn-glycerol 3-phosphate + H+ + Hexadecenoate (n-C16:1)  (periplasm)

88. Lysophospholipase L1 (2-acylglycerophosphotidate, n-C16:1) (periplasm) (LPLIPAL1A161pp)
   1-hexadec-9-enoyl-sn-glycerol 3-phosphate + H2O => Glycerol 3-phosphate + H+ + Hexadecenoate (n-C16:1)  (periplasm)
   Genes: WP_066051248.1

89. Phospholipase A2 (phosphatidylethanolamine, n-C12:0) (periplasm) (PLIPA2E120pp)
   H2O + Phosphatidylethanolamine (didodecanoyl, n-C12:0) => 1-Acyl-sn-glycero-3-phosphoethanolamine (n-C12:0) + Dodecanoate (n-C12:0) + H+  (periplasm)

90. Lysophospholipase L1 (2-acylglycerophosphoethanolamine, n-C12:0) (periplasm) (LPLIPAL1E120pp)
   1-Acyl-sn-glycero-3-phosphoethanolamine (n-C12:0) + H2O => Dodecanoate (n-C12:0) + Sn-Glycero-3-phosphoethanolamine + H+  (periplasm)
   Genes: WP_066051248.1

91. Phospholipase A2 (phosphatidylethanolamine, n-C14:0) (periplasm) (PLIPA2E140pp)
   H2O + Phosphatidylethanolamine (ditetradecanoyl, n-C14:0) => 1-Acyl-sn-glycero-3-phosphoethanolamine (n-C14:0) + H+ + Tetradecanoate (n-C14:0)  (periplasm)

92. Lysophospholipase L1 (2-acylglycerophosphoethanolamine, n-C14:0) (periplasm) (LPLIPAL1E140pp)
   1-Acyl-sn-glycero-3-phosphoethanolamine (n-C14:0) + H2O => Sn-Glycero-3-phosphoethanolamine + H+ + Tetradecanoate (n-C14:0)  (periplasm)
   Genes: WP_066051248.1

93. Phospholipase A2 (phosphatidylethanolamine, n-C16:0) (periplasm) (PLIPA2E160pp)
   H2O + Phosphatidylethanolamine (dihexadecanoyl, n-C16:0) => 1-Acyl-sn-glycero-3-phosphoethanolamine (n-C16:0) + H+ + Hexadecanoate (n-C16:0)  (periplasm)

94. Lysophospholipase L1 (2-acylglycerophosphoethanolamine, n-C16:0) (periplasm) (LPLIPAL1E160pp)
   1-Acyl-sn-glycero-3-phosphoethanolamine (n-C16:0) + H2O => Sn-Glycero-3-phosphoethanolamine + H+ + Hexadecanoate (n-C16:0)  (periplasm)
   Genes: WP_066051248.1

95. Phospholipase A2 (phosphatidylethanolamine, n-C16:1) (periplasm) (PLIPA2E161pp)
   H2O + Phosphatidylethanolamine (dihexadec-9enoyl, n-C16:1) => 1-Acyl-sn-glycero-3-phosphoethanolamine (n-C16:1) + H+ + Hexadecenoate (n-C16:1)  (periplasm)

96. Lysophospholipase L1 (2-acylglycerophosphoethanolamine, n-C16:1) (periplasm) (LPLIPAL1E161pp)
   1-Acyl-sn-glycero-3-phosphoethanolamine (n-C16:1) + H2O => Sn-Glycero-3-phosphoethanolamine + H+ + Hexadecenoate (n-C16:1)  (periplasm)
   Genes: WP_066051248.1

97. Phospholipase A2 (phosphatidylethanolamine, n-C18:0) (periplasm) (PLIPA2E180pp)
   H2O + Phosphatidylethanolamine (dioctadecanoyl, n-C18:0) => 1-Acyl-sn-glycero-3-phosphoethanolamine (n-C18:0) + H+ + Octadecanoate (n-C18:0)  (periplasm)

98. Lysophospholipase L1 (2-acylglycerophosphoethanolamine, n-C18:0) (periplasm) (LPLIPAL1E180pp)
   1-Acyl-sn-glycero-3-phosphoethanolamine (n-C18:0) + H2O => Sn-Glycero-3-phosphoethanolamine + H+ + Octadecanoate (n-C18:0)  (periplasm)
   Genes: WP_066051248.1

99. Phospholipase A2 (phosphatidylethanolamine, n-C18:1) (periplasm) (PLIPA2E181pp)
   H2O + Phosphatidylethanolamine (dioctadec-11-enoyl, n-C18:1) => 1-Acyl-sn-glycero-3-phosphoethanolamine (n-C18:1) + H+ + Octadecenoate (n-C18:1)  (periplasm)

100. Lysophospholipase L1 (2-acylglycerophosphoethanolamine, n-C18:1) (periplasm) (LPLIPAL1E181pp)
   1-Acyl-sn-glycero-3-phosphoethanolamine (n-C18:1) + H2O => Sn-Glycero-3-phosphoethanolamine + H+ + Octadecenoate (n-C18:1)  (periplasm)
   Genes: WP_066051248.1

101. Sulfite reductase (SO3R)
   5 H+ + 3 NADH + Sulfite => 3 H2O + Hydrogen sulfide + 3 NAD+  (cytosol)